Pseudomonas_mandelii (AuReMe/HoloInteract): superpathway of adenosylcobalamin salvage from cobinamide I
Organism: Pseudomonas mandelii
5 reactions and 4 genes.

1. bifunctional adenosylcobinamide kinase/adenosylcobinamide-phosphate guanylyltransferase
   adenosylcobinamide + ATP → H+ + adenosyl-cobinamide phosphate + ADP  (cytosol)
   Genes: K3369_RS22695

2. bifunctional adenosylcobinamide kinase/adenosylcobinamide-phosphate guanylyltransferase
   H+ + adenosyl-cobinamide phosphate + GTP → adenosylcobinamide-GDP + diphosphate  (cytosol)
   Genes: K3369_RS22695

3. adenosylcobinamide-GDP ribazoletransferase
   adenosylcobinamide-GDP + α-ribazole 5'-phosphate → GMP + adenosylcobalamin 5'-phosphate + H+  (cytosol)
   Genes: K3369_RS22680

4. alpha-ribazole phosphatase family protein
   adenosylcobalamin 5'-phosphate + H2O → phosphate + adenosylcobalamin  (cytosol)
   Genes: K3369_RS22685

5. nicotinate-nucleotide--dimethylbenzimidazole phosphoribosyltransferase
   β-nicotinate D-ribonucleotide + 5,6-dimethylbenzimidazole → α-ribazole 5'-phosphate + nicotinate + H+  (cytosol)
   Genes: K3369_RS22690

Genes: K3369_RS22680, K3369_RS22695, K3369_RS22690, K3369_RS22685